Inositol Metabolism in an organism or community that the file does not name
Subsystem of pcyn (Chenmengpin/computational-biology), a genome-scale metabolic model of an organism or community that the file does not name. It holds 22 reactions and 12 genes.

- D-Glucose6-phosphate ⇌ 1D-myo-Inositol3-phosphate in the cytosol. 1D-myo-inositol-3-phosphatelyase(isomerizing) (EC 5.5.1.4), encoded by PCYB_102990.
- H2O + 1D-myo-Inositol3-phosphate → myo-Inositol + Phosphate in the cytosol. myo-inositol3-phosphatase (EC 3.1.3.25), encoded by PCYB_012450 or PCYB_011290.
- CDPdiacylglycerol(plasmodium,C16:0,C16:0) + myo-Inositol ⇌ CMP + H+ + phosphatidylinositol(plasmodium,C16:0,C16:0) in the cytosol. phosphatidylinositolsynthase(plasmodium,C16:0,C16:0), encoded by PCYB_142500.
- CDPdiacylglycerol(plasmodium,C16:0,C18:0) + myo-Inositol ⇌ CMP + H+ + phosphatidylinositol(plasmodium,C16:0,C18:0) in the cytosol. phosphatidylinositolsynthase(plasmodium,C16:0,C18:0), encoded by PCYB_142500.
- CDPdiacylglycerol(plasmodium,C16:0,C18:1) + myo-Inositol ⇌ CMP + H+ + phosphatidylinositol(plasmodium,C16:0,C18:1) in the cytosol. phosphatidylinositolsynthase(plasmodium,C16:0,C18:1), encoded by PCYB_142500.
- ATP + phosphatidylinositol(plasmodium,C16:0,C18:1) → ADP + H+ + 1-Phosphatidyl-1D-myo-inositol4-phosphate(plasmodium,C16:0,C18:1) in the cytosol. phosphatidylinositol4-kinase(C16:0,C18:1), encoded by (PCYB_103180) or (PCYB_053420) or (PCYB_083820).
- ATP + 1-Phosphatidyl-1D-myo-inositol4-phosphate(plasmodium,C16:0,C18:1) → ADP + H+ + phosphatidylinositol4,5-bisphosphate(plasmodium,C16:0,C18:1) in the cytosol. phosphatidylinositol4-phosphate5-kinase(C16:0,C18:1), encoded by (PCYB_021380) or (PCYB_093580) or (PCYB_062550).
- H2O + phosphatidylinositol4,5-bisphosphate(plasmodium,C16:0,C18:1) → diacylglycerol(plasmodium,C16:0,C18:1) + H+ + 1D-myo-Inositol1,4,5-trisphosphate in the cytosol. phosphatidylinositol4,5-bisphosphatephospholipaseC(C16:0,C18:1), encoded by PCYB_082330.
- ATP + 1-Phosphatidyl-1D-myo-inositol4-phosphate(plasmodium,C16:0,C18:1) → phosphatidylinositol3,4-bisphosphate(plasmodium,C16:0,C18:1) + ADP + H+ in the cytosol. phosphatidylinositol3-phosphate4-kinase(C16:0,C18:1), encoded by (PCYB_102640) or (PCYB_083820).
- phosphatidylinositol3,4-bisphosphate(plasmodium,C16:0,C18:1) + ATP → phosphatidylinositol3,4,5-trisphosphate(plasmodium,C16:0,C18:1) + ADP + H+ in the cytosol. phosphatidylinositol3,4,5triphosphate(C16:0,C18:1), encoded by (PCYB_102640) or (PCYB_083820).
- ATP + phosphatidylinositol(plasmodium,C16:0,C18:1) → 1-Phosphatidyl-1D-myo-inositol3-phosphate(plasmodium,C16:0,C18:1) + ADP + H+ in the cytosol. phosphatidylinositol3-kinase(C16:0,C18:1), encoded by (PCYB_102640) or (PCYB_083820).
- 1-Phosphatidyl-1D-myo-inositol3-phosphate(plasmodium,C16:0,C18:1) + ATP → phosphatidylinositol3,4-bisphosphate(plasmodium,C16:0,C18:1) + ADP + H+ in the cytosol. phosphatidylinositol3-phosphate5-kinase(C16:0,C18:1)EC.2.7.1.68, encoded by (PCYB_021380) or (PCYB_093580) or (PCYB_062550).
- CDPdiacylglycerol(plasmodium,C18:0,C18:0) + myo-Inositol ⇌ CMP + H+ + phosphatidylinositol(plasmodium,C18:0,C18:0) in the cytosol. phosphatidylinositolsynthase(plasmodium,C18:0,C18:0), encoded by PCYB_142500.
- CDPdiacylglycerol(plasmodium,C18:0,C18:1) + myo-Inositol ⇌ CMP + H+ + phosphatidylinositol(plasmodium,C18:0,C18:1) in the cytosol. phosphatidylinositolsynthase(plasmodium,C18:0,C18:1), encoded by PCYB_142500.
- ATP + phosphatidylinositol(plasmodium,C18:0,C18:1) → ADP + H+ + 1-Phosphatidyl-1D-myo-inositol4-phosphate(plasmodium,C18:0,C18:1) in the cytosol. phosphatidylinositol4-kinase(C18:0,C18:1), encoded by (PCYB_053420) or (PCYB_103180) or (PCYB_083820).
- ATP + 1-Phosphatidyl-1D-myo-inositol4-phosphate(plasmodium,C18:0,C18:1) → ADP + H+ + phosphatidylinositol4,5-bisphosphate(plasmodium,C18:0,C18:1) in the cytosol. phosphatidylinositol4-phosphate5-kinase(C18:0,C18:1), encoded by (PCYB_021380) or (PCYB_093580) or (PCYB_062550).
- H2O + phosphatidylinositol4,5-bisphosphate(plasmodium,C18:0,C18:1) → diacylglycerol(plasmodium,C18:0,C18:1) + H+ + 1D-myo-Inositol1,4,5-trisphosphate in the cytosol. phosphatidylinositol4,5-bisphosphatephospholipaseC(C18:0,C18:1), encoded by PCYB_082330.
- ATP + 1-Phosphatidyl-1D-myo-inositol4-phosphate(plasmodium,C18:0,C18:1) → phosphatidylinositol3,4-bisphosphate(plasmodium,C18:0,C18:1) + ADP + H+ in the cytosol. phosphatidylinositol3-phosphate4-kinase(C18:0,C18:1), encoded by (PCYB_102640) or (PCYB_083820).
- phosphatidylinositol3,4-bisphosphate(plasmodium,C18:0,C18:1) + ATP → phosphatidylinositol3,4,5-trisphosphate(plasmodium,C18:0,C18:1) + ADP + H+ in the cytosol. phosphatidylinositol3,4,5triphosphate(C18:0,C18:1), encoded by (PCYB_102640) or (PCYB_083820).
- ATP + phosphatidylinositol(plasmodium,C18:0,C18:1) → 1-Phosphatidyl-1D-myo-inositol3-phosphate(plasmodium,C18:0,C18:1) + ADP + H+ in the cytosol. phosphatidylinositol3-kinase(C18:0,C18:1), encoded by (PCYB_102640) or (PCYB_083820).
- 1-Phosphatidyl-1D-myo-inositol3-phosphate(plasmodium,C18:0,C18:1) + ATP → phosphatidylinositol3,4-bisphosphate(plasmodium,C18:0,C18:1) + ADP + H+ in the cytosol. phosphatidylinositol3-phosphate5-kinase(C18:0,C18:1), encoded by (PCYB_021380) or (PCYB_093580) or (PCYB_062550).
- CDPdiacylglycerol(plasmodium,C18:1,C18:1) + myo-Inositol ⇌ CMP + H+ + phosphatidylinositol(plasmodium,C18:1,C18:1) in the cytosol. phosphatidylinositolsynthase(plasmodium,C18:1,C18:1), encoded by PCYB_142500.

Genes: PCYB_142500, PCYB_012450, PCYB_011290, PCYB_102990, PCYB_082330, PCYB_021380, PCYB_093580, PCYB_062550, PCYB_103180, PCYB_053420, PCYB_083820, PCYB_102640